Path2Models BMID000000142734: Glyoxylate and dicarboxylate metabolism
Organism: alpha proteobacterium HIMB5
20 reactions and 22 genes.
The model assigns no subsystems; reactions are grouped by the KEGG pathway of their KEGG reaction, so a group may be only a fragment of its pathway. Arrows are two-way because the pipeline did not curate directions.

1. isocitrate hydro-lyase (cis-aconitate-forming), EC 4.2.1.3
   H2O + cis-aconitate(3-) <=> isocitrate(3-)  (intracellular)
   Genes: HIMB5_00009640
   KEGG R01900

2. isocitrate glyoxylate-lyase (succinate-forming), EC 4.1.3.1
   isocitrate(3-) <=> succinate(2-) + glyoxylate  (intracellular)
   Genes: HIMB5_00004390
   KEGG R00479

3. acetyl-CoA:glyoxylate C-acetyltransferase (thioester-hydrolysing, carboxymethyl-forming), EC 2.3.3.9, 4.1.3.2
   H2O + acetyl-CoA(4-) + glyoxylate <=> H(+) + CoA + (S)-malate  (intracellular)
   Genes: HIMB5_00011510
   KEGG R00472

4. (S)-malate:NAD+ oxidoreductase, EC 1.1.1.299, 1.1.1.37, 1.1.1.38
   H(+) + NADH(2-) + oxaloacetate <=> NAD(+) + (S)-malate  (intracellular)
   Genes: HIMB5_00000160
   KEGG R00342

5. Formate:NAD+ oxidoreductase, EC 1.2.1.2
   formate + NAD(+) <=> NADH(2-) + CO(2)  (intracellular)
   Genes: HIMB5_00002630
   KEGG R00519

6. glycine synthase, EC 1.4.4.2, 1.8.1.4, 2.1.2.10
   glycine + (6S)-5,6,7,8-tetrahydrofolate + NAD(+) <=> NADH(2-) + CO(2) + NH4(+) + (6R)-5,10-methylenetetrahydrofolate  (intracellular)
   Genes: HIMB5_00002530 or HIMB5_00000090 or HIMB5_00002520 or HIMB5_00004450 or HIMB5_00009100 or HIMB5_00009420
   KEGG R01221

7. 5,10-Methylenetetrahydrofolate:glycine hydroxymethyltransferase, EC 2.1.2.1
   (6R)-5,10-methylenetetrahydrofolate + H2O + glycine <=> L-serine + (6S)-5,6,7,8-tetrahydrofolate  (intracellular)
   Genes: HIMB5_00007060 or HIMB5_00000090 or HIMB5_00002520 or HIMB5_00004450 or HIMB5_00009100 or HIMB5_00009420
   KEGG R00945

8. L-Serine:glyoxylate aminotransferase, EC 2.6.1.45
   L-serine + glyoxylate <=> glycine + 3-hydroxypyruvate  (intracellular)
   Genes: HIMB5_00007060
   KEGG R00588

9. meso-tartrate:NAD+ oxidoreductase, EC 1.1.1.93, 1.3.1.7
   H(+) + NADH(2-) + 2-hydroxy-3-oxosuccinate(2-) <=> (2R,3S)-tartrate + NAD(+)  (intracellular)
   Genes: HIMB5_00008630
   KEGG R02544, R02545

10. R06180, EC 1.1.1.93
   H(+) + NADH(2-) + 2-hydroxy-3-oxosuccinate(2-) <=> NAD(+) + L-tartrate  (intracellular)
   Genes: HIMB5_00008630
   KEGG R06180

11. Glycolate:NAD+ oxidoreductase, EC 1.1.1.26, 1.1.1.29, 1.1.1.79
   H(+) + NADH(2-) + glyoxylate <=> glycolate + NAD(+)  (intracellular)
   Genes: HIMB5_00014450 or HIMB5_00014460
   KEGG R00717

12. Glycolate:oxygen 2-oxidoreductase, EC 1.1.3.-, 1.1.3.15
   hydrogen peroxide + glyoxylate <=> glycolate + dioxygen  (intracellular)
   Genes: HIMB5_00014450 or HIMB5_00014460
   KEGG R00475

13. 2-Phosphoglycolate phosphohydrolase, EC 3.1.3.18
   H2O + 2-phosphonatoglycolate(3-) <=> glycolate + phosphate  (intracellular)
   Genes: HIMB5_00008110
   KEGG R01334

14. glycolate:NADP+ oxidoreductase, EC 1.1.1.26, 1.1.1.79
   H(+) + NADPH + glyoxylate <=> glycolate + NADP(+)  (intracellular)
   Genes: HIMB5_00014450 or HIMB5_00014460
   KEGG R00465

15. glycolate:acceptor 2-oxidoreductase, EC 1.1.99.14
   AH2 + glyoxylate <=> glycolate + an oxidized electron acceptor  (intracellular)
   Genes: HIMB5_00014450 or HIMB5_00014460
   KEGG R00476

16. L-Glutamate:ammonia ligase (ADP-forming), EC 6.3.1.2
   H(+) + L-glutamine zwitterion + ADP + phosphate <=> NH4(+) + ATP + L-glutamate  (intracellular)
   Genes: HIMB5_00003300 or HIMB5_00009450 or HIMB5_00009560
   KEGG R00253

17. citrate hydro-lyase (cis-aconitate-forming), EC 4.2.1.3, 4.2.1.4
   H2O + cis-aconitate(3-) <=> citrate  (intracellular)
   Genes: HIMB5_00009640
   KEGG R01325

18. acetyl-CoA:oxaloacetate C-acetyltransferase (thioester-hydrolysing), EC 2.3.3.1, 2.3.3.3, 4.1.3.7
   H2O + acetyl-CoA(4-) + oxaloacetate <=> H(+) + CoA + citrate  (intracellular)
   Genes: HIMB5_00008140
   KEGG R00351

19. Acetyl-CoA:acetyl-CoA C-acetyltransferase, EC 2.3.1.16, 2.3.1.9
   CoA + acetoacetyl-CoA(4-) <=> 2 acetyl-CoA(4-)  (intracellular)
   Genes: HIMB5_00012860
   KEGG R00238

20. ATP:(R)-glycerate 3-phosphotransferase, EC 2.7.1.31
   H(+) + 3-phospho-D-glycerate + ADP <=> D-glycerate + ATP  (intracellular)
   Genes: HIMB5_00002310
   KEGG R01514

Genes: HIMB5_00009640, HIMB5_00008140, HIMB5_00000160, HIMB5_00012860, HIMB5_00003300, HIMB5_00009450, HIMB5_00009560, HIMB5_00002310, HIMB5_00007060, HIMB5_00000090, HIMB5_00002520, HIMB5_00004450, HIMB5_00009100, HIMB5_00009420, HIMB5_00011510, HIMB5_00004390, HIMB5_00014450, HIMB5_00014460, HIMB5_00002630, HIMB5_00008630, HIMB5_00008110, HIMB5_00002530